. (ModelSEED/MicrobiomeNotebooks): Lysine biosynthesis
Organism: Solobacterium moorei DSM 22971
9 reactions and 5 genes.
The model file names no subsystems; reactions are grouped by the subsystem or pathway that their identifiers have in BiGG, VMH, KEGG or MetaCyc, so a group may be only a fragment of its pathway.

1. UDP-N-acetylmuramoyl-L-alanyl-D-glutamate:(L)-meso-2,6-diaminoheptanedioate gamma-ligase (ADP-forming), EC 6.3.2.13
   ATP + meso-2,6-Diaminopimelate + UDP-N-acetylmuramoyl-L-alanyl-D-glutamate → ADP + Phosphate + H+ + UDP-N-acetylmuramoyl-L-alanyl-D-gamma-glutamyl-meso-2-6-diaminopimelate  (cytosol)
   Genes: DIOFOH_01165 or DIOFOH_05745

2. UDP-N-acetylmuramoyl-L-alanyl-D-glutamyl-meso-2,6-diaminoheptanedioate:D-alanyl-D-alanine ligase(ADP-forming), EC 6.3.2.10, 6.3.2.15
   ATP + Ala-Ala + UDP-N-acetylmuramoyl-L-alanyl-D-gamma-glutamyl-meso-2-6-diaminopimelate → ADP + Phosphate + H+ + UDP-N-acetylmuramoyl-L-alanyl-D-glutamyl-6-carboxy-L-lysyl-D-alanyl- D-alanine  (cytosol)
   Genes: DIOFOH_01975

3. meso-2,6-diaminoheptanedioate carboxy-lyase (L-lysine-forming), EC 4.1.1.20
   H+ + meso-2,6-Diaminopimelate → CO2 + L-Lysine  (cytosol)
   Genes: DIOFOH_00870

4. N-Succinyl-LL-2,6-diaminoheptanedioate amidohydrolase, EC 3.5.1.18
   H2O + N-Succinyl-L-2,6-diaminopimelate ⇌ Succinate + LL-2,6-Diaminopimelate  (cytosol)
   Genes: DIOFOH_01615

5. rxn03012, EC 3.5.99.-
   L-2-Amino-6-oxopimelate → H2O + H+ + tetrahydrodipicolinate  (cytosol)

6. 2,3,4,5-Tetrahydrodipicolinate:NADP+ oxidoreductase, EC 1.3.1.26
   NADPH + H+ + Dihydrodipicolinate → NADP + tetrahydrodipicolinate  (cytosol)

7. acetyl-CoA:2-oxoglutarate C-acetyltransferase (thioester-hydrolysing, carboxymethyl forming), EC 2.3.3.14, 4.1.3.21
   H2O + Acetyl-CoA + 2-Oxoglutarate → CoA + H+ + Homocitrate  (cytosol)

8. 2-Hydroxybutane-1,2,4-tricarboxylate hydro-lyase, EC 4.2.1.114
   Homocitrate → cis-Homoaconitate + H2O  (cytosol)

9. Homoisocitrate hydro-lyase, EC 4.2.1.114, 4.2.1.36
   H2O + cis-Homoaconitate → Homoisocitrate  (cytosol)

Genes: DIOFOH_01165, DIOFOH_05745, DIOFOH_00870, DIOFOH_01975, DIOFOH_01615